One subsystem of TBE6-bin-05 (celawson87/reverseEcology), a genome-scale metabolic model of an organism or community that the file does not name: 10 reactions and 10 genes.
The model file names no subsystems; reactions are grouped by the subsystem or pathway that their identifiers have in BiGG, VMH, KEGG or MetaCyc, so a group may be only a fragment of its pathway.

1. Deamido-NAD+:L-glutamine amido-ligase (AMP-forming), EC 6.3.5.1
   H2O + ATP + L-Glutamine + Deamido-NAD => NAD + PPi + AMP + L-Glutamate + 2 H+  (cytosol)
   Genes: TBE6-bin-05_CDS_2212

2. N-Ribosylnicotinamide:orthophosphate ribosyltransferase, EC 2.4.2.1
   Phosphate + N-Ribosylnicotinamide <=> H+ + Nicotinamide + Ribose 1-phosphate  (cytosol)
   Genes: TBE6-bin-05_CDS_2179

3. Nicotinate D-ribonucleoside:orthophosphate ribosyltransferase, EC 2.4.2.1
   Phosphate + Nicotinate D-ribonucleoside <=> H+ + Niacin + Ribose 1-phosphate  (cytosol)
   Genes: TBE6-bin-05_CDS_2179

4. NADPH:NAD+ oxidoreductase (B-specific), EC 1.6.1.1, 1.6.1.2, 1.6.1.3
   NAD + NADPH <=> NADH + NADP  (cytosol)
   Genes: (TBE6-bin-05_CDS_2751 or TBE6-bin-05_CDS_2750) or TBE6-bin-05_CDS_2752

5. ATP:N-ribosylnicotinamide 5'-phosphotransferase, EC 2.7.1.22
   ATP + N-Ribosylnicotinamide <=> ADP + H+ + Nicotinamide ribonucleotide  (cytosol)
   Genes: TBE6-bin-05_CDS_2514

6. ATP:NAD+ 2'-phosphotransferase, EC 2.7.1.23
   ATP + NAD <=> NADP + ADP + H+  (cytosol)
   Genes: TBE6-bin-05_CDS_2759

7. L aspartate oxygen oxidoreductase, EC 1.4.3.16
   O2 + L-Aspartate => H2O2 + H+ + Iminoaspartate  (cytosol)
   Genes: TBE6-bin-05_CDS_2381

8. glycerone phosphate iminosuccinate alkyltransferase cyclizing, EC 2.5.1.72
   Glycerone-phosphate + Iminoaspartate => 2 H2O + Phosphate + Quinolinate  (cytosol)
   Genes: TBE6-bin-05_CDS_2890

9. Nicotinate nucleotide pyrophosphate phosphoribosyltransferase carboxylating, EC 2.4.2.19
   H+ + PRPP + Quinolinate => CO2 + PPi + Nicotinate ribonucleotide  (cytosol)
   Genes: TBE6-bin-05_CDS_2380

10. deamido NAD ammonia ligase AMP forming, EC 6.3.1.5, 6.3.5.1
   ATP + NH3 + Deamido-NAD => NAD + PPi + AMP + 2 H+  (cytosol)
   Genes: TBE6-bin-05_CDS_2212

Genes: TBE6-bin-05_CDS_2890, TBE6-bin-05_CDS_2212, TBE6-bin-05_CDS_2380, TBE6-bin-05_CDS_2179, TBE6-bin-05_CDS_2751, TBE6-bin-05_CDS_2750, TBE6-bin-05_CDS_2752, TBE6-bin-05_CDS_2514, TBE6-bin-05_CDS_2759, TBE6-bin-05_CDS_2381

Subsystem: Nicotinate and nicotinamide metabolism